Cardiolipin Biosynthesis CL(16:0/i-19:0/i-19:0/25:0) (SMP0283425)

Organism: Mus musculus
Category: Metabolite Pathway / Metabolic

Summary:
Cardiolipin (CL) is an important component of the inner mitochondrial membrane where it constitutes about 20% of the total lipid composition. It is essential for the optimal function of numerous enzymes that are involved in mitochondrial energy metabolism (Wikipedia). Cardiolipin biosynthesis occurs mainly in the mitochondria, but there also exists an alternative synthesis route for CDP-diacylglycerol that takes place in the endoplasmic reticulum. This second route may supplement this pathway. All membrane-localized enzymes are coloured dark green in the image. First, dihydroxyacetone phosphate (or glycerone phosphate) from glycolysis is used by the cytosolic enzyme glycerol-3-phosphate dehydrogenase [NAD(+)] to synthesize sn-glycerol 3-phosphate. Second, the mitochondrial outer membrane enzyme glycerol-3-phosphate acyltransferase esterifies an acyl-group to the sn-1 position of sn-glycerol 3-phosphate to form 1-acyl-sn-glycerol 3-phosphate (lysophosphatidic acid or LPA). Third, the enzyme 1-acyl-sn-glycerol-3-phosphate acyltransferase converts LPA into phosphatidic acid (PA or 1,2-diacyl-sn-glycerol 3-phosphate) by esterifying an acyl-group to the sn-2 position of the glycerol backbone. PA is then transferred to the inner mitochondrial membrane to continue cardiolipin synthesis. Fourth, magnesium-dependent phosphatidate cytidylyltransferase catalyzes the conversion of PA into CDP-diacylglycerol. Fifth, CDP-diacylglycerol--glycerol-3-phosphate 3-phosphatidyltransferase synthesizes phosphatidylglycerophosphate (PGP). Sixth, phosphatidylglycerophosphatase and protein-tyrosine phosphatase dephosphorylates PGP to form phosphatidylglycerol (PG). Last, cardiolipin synthase catalyzes the synthesis of cardiolipin by transferring a phosphatidyl group from a second CDP-diacylglycerol to PG. It requires a divalent metal cation cofactor.

References:
PMID 3027100, PMID 3755721, PMID 3015943, PMID 1721057, PMID 16682971, PMID 16141072